Rap guanine nucleotide exchange factor 2 (gene RAPGEF2, UniProt Q9Y4G8, HMDBP01123, locus 4q32.1); also called Neural RAP guanine nucleotide exchange protein, PDZ domain-containing guanine nucleotide exchange factor 1, PDZ-GEF1, RA-GEF, nRap GEP (part 1 of 2)

Organism: Homo sapiens
Location: Cell membrane
General function: Involved in protein binding
Specific function: Guanine nucleotide exchange factor (GEF) for Rap1A, Rap1B and Rap2B GTPases. Does not interact with cAMP or cGMP
Domains: RA (PF00788), PDZ (PF00595), cNMP_binding (PF00027), RasGEF (PF00617), RasGEF_N (PF00618)

Associated metabolites
Cyclic AMP; DG(14:0/14:0/0:0); DG(14:0/14:1(9Z)/0:0); DG(14:0/15:0/0:0); DG(14:0/16:0/0:0); DG(14:0/16:1(9Z)/0:0); DG(14:0/18:0/0:0); DG(14:0/18:1(11Z)/0:0); DG(14:0/18:1(9Z)/0:0); DG(14:0/18:2(9Z,12Z)/0:0); DG(14:0/18:3(6Z,9Z,12Z)/0:0); DG(14:0/18:3(9Z,12Z,15Z)/0:0); DG(14:0/18:4(6Z,9Z,12Z,15Z)/0:0); DG(14:0/20:0/0:0); DG(14:0/20:1(11Z)/0:0); DG(14:0/20:2(11Z,14Z)/0:0); DG(14:0/20:3(5Z,8Z,11Z)/0:0); DG(14:0/20:3(8Z,11Z,14Z)/0:0); DG(14:0/20:4(5Z,8Z,11Z,14Z)/0:0); DG(14:0/20:4(8Z,11Z,14Z,17Z)/0:0); DG(14:0/20:5(5Z,8Z,11Z,14Z,17Z)/0:0); DG(14:0/22:0/0:0); DG(14:0/22:1(13Z)/0:0); DG(14:0/22:2(13Z,16Z)/0:0); DG(14:0/22:4(7Z,10Z,13Z,16Z)/0:0); DG(14:0/22:5(4Z,7Z,10Z,13Z,16Z)/0:0); DG(14:0/22:5(7Z,10Z,13Z,16Z,19Z)/0:0); DG(14:0/22:6(4Z,7Z,10Z,13Z,16Z,19Z)/0:0); DG(14:0/24:0/0:0); DG(14:0/24:1(15Z)/0:0); DG(14:1(9Z)/14:0/0:0); DG(14:1(9Z)/14:1(9Z)/0:0); DG(14:1(9Z)/15:0/0:0); DG(14:1(9Z)/16:0/0:0); DG(14:1(9Z)/16:1(9Z)/0:0); DG(14:1(9Z)/18:0/0:0); DG(14:1(9Z)/18:1(11Z)/0:0); DG(14:1(9Z)/18:1(9Z)/0:0); DG(14:1(9Z)/18:2(9Z,12Z)/0:0); DG(14:1(9Z)/18:3(6Z,9Z,12Z)/0:0); DG(14:1(9Z)/18:3(9Z,12Z,15Z)/0:0); DG(14:1(9Z)/18:4(6Z,9Z,12Z,15Z)/0:0); DG(14:1(9Z)/20:0/0:0); DG(14:1(9Z)/20:1(11Z)/0:0); DG(14:1(9Z)/20:2(11Z,14Z)/0:0); DG(14:1(9Z)/20:3(5Z,8Z,11Z)/0:0); DG(14:1(9Z)/20:3(8Z,11Z,14Z)/0:0); DG(14:1(9Z)/20:4(5Z,8Z,11Z,14Z)/0:0); DG(14:1(9Z)/20:4(8Z,11Z,14Z,17Z)/0:0); DG(14:1(9Z)/20:5(5Z,8Z,11Z,14Z,17Z)/0:0); DG(14:1(9Z)/22:0/0:0); DG(14:1(9Z)/22:1(13Z)/0:0); DG(14:1(9Z)/22:2(13Z,16Z)/0:0); DG(14:1(9Z)/22:4(7Z,10Z,13Z,16Z)/0:0); DG(14:1(9Z)/22:5(4Z,7Z,10Z,13Z,16Z)/0:0); DG(14:1(9Z)/22:5(7Z,10Z,13Z,16Z,19Z)/0:0); DG(14:1(9Z)/22:6(4Z,7Z,10Z,13Z,16Z,19Z)/0:0); DG(14:1(9Z)/24:0/0:0); DG(14:1(9Z)/24:1(15Z)/0:0); DG(15:0/14:0/0:0); DG(15:0/14:1(9Z)/0:0); DG(15:0/15:0/0:0); DG(15:0/16:0/0:0); DG(15:0/16:1(9Z)/0:0); DG(15:0/18:0/0:0); DG(15:0/18:1(11Z)/0:0); DG(15:0/18:1(9Z)/0:0); DG(15:0/18:2(9Z,12Z)/0:0); DG(15:0/18:3(6Z,9Z,12Z)/0:0); DG(15:0/18:3(9Z,12Z,15Z)/0:0); DG(15:0/18:4(6Z,9Z,12Z,15Z)/0:0); DG(15:0/20:0/0:0); DG(15:0/20:1(11Z)/0:0); DG(15:0/20:2(11Z,14Z)/0:0); DG(15:0/20:3(5Z,8Z,11Z)/0:0); DG(15:0/20:3(8Z,11Z,14Z)/0:0); DG(15:0/20:4(5Z,8Z,11Z,14Z)/0:0); DG(15:0/20:4(8Z,11Z,14Z,17Z)/0:0); DG(15:0/20:5(5Z,8Z,11Z,14Z,17Z)/0:0); DG(15:0/22:0/0:0); DG(15:0/22:1(13Z)/0:0); DG(15:0/22:2(13Z,16Z)/0:0); DG(15:0/22:4(7Z,10Z,13Z,16Z)/0:0); DG(15:0/22:5(4Z,7Z,10Z,13Z,16Z)/0:0); DG(15:0/22:5(7Z,10Z,13Z,16Z,19Z)/0:0); DG(15:0/22:6(4Z,7Z,10Z,13Z,16Z,19Z)/0:0); DG(15:0/24:0/0:0); DG(15:0/24:1(15Z)/0:0); DG(16:0/14:0/0:0); DG(16:0/14:1(9Z)/0:0); DG(16:0/15:0/0:0); DG(16:0/16:0/0:0); DG(16:0/16:1(9Z)/0:0); DG(16:0/18:0/0:0); DG(16:0/18:1(11Z)/0:0); DG(16:0/18:1(9Z)/0:0); DG(16:0/18:2(9Z,12Z)/0:0); DG(16:0/18:3(6Z,9Z,12Z)/0:0); DG(16:0/18:3(9Z,12Z,15Z)/0:0); DG(16:0/18:4(6Z,9Z,12Z,15Z)/0:0); DG(16:0/20:0/0:0); DG(16:0/20:1(11Z)/0:0); DG(16:0/20:2(11Z,14Z)/0:0); DG(16:0/20:3(5Z,8Z,11Z)/0:0); DG(16:0/20:3(8Z,11Z,14Z)/0:0); DG(16:0/20:4(5Z,8Z,11Z,14Z)/0:0); DG(16:0/20:4(8Z,11Z,14Z,17Z)/0:0); DG(16:0/20:5(5Z,8Z,11Z,14Z,17Z)/0:0); DG(16:0/22:0/0:0); DG(16:0/22:1(13Z)/0:0); DG(16:0/22:2(13Z,16Z)/0:0); DG(16:0/22:4(7Z,10Z,13Z,16Z)/0:0); DG(16:0/22:5(4Z,7Z,10Z,13Z,16Z)/0:0); DG(16:0/22:5(7Z,10Z,13Z,16Z,19Z)/0:0); DG(16:0/22:6(4Z,7Z,10Z,13Z,16Z,19Z)/0:0); DG(16:0/24:0/0:0); DG(16:0/24:1(15Z)/0:0); DG(16:1(9Z)/14:0/0:0); DG(16:1(9Z)/14:1(9Z)/0:0); DG(16:1(9Z)/15:0/0:0); DG(16:1(9Z)/16:0/0:0); DG(16:1(9Z)/16:1(9Z)/0:0); DG(16:1(9Z)/18:0/0:0); DG(16:1(9Z)/18:1(11Z)/0:0); DG(16:1(9Z)/18:1(9Z)/0:0); DG(16:1(9Z)/18:2(9Z,12Z)/0:0); DG(16:1(9Z)/18:3(6Z,9Z,12Z)/0:0); DG(16:1(9Z)/18:3(9Z,12Z,15Z)/0:0); DG(16:1(9Z)/18:4(6Z,9Z,12Z,15Z)/0:0); DG(16:1(9Z)/20:0/0:0); DG(16:1(9Z)/20:1(11Z)/0:0); DG(16:1(9Z)/20:2(11Z,14Z)/0:0); DG(16:1(9Z)/20:3(5Z,8Z,11Z)/0:0); DG(16:1(9Z)/20:3(8Z,11Z,14Z)/0:0); DG(16:1(9Z)/20:4(5Z,8Z,11Z,14Z)/0:0); DG(16:1(9Z)/20:4(8Z,11Z,14Z,17Z)/0:0); DG(16:1(9Z)/20:5(5Z,8Z,11Z,14Z,17Z)/0:0); DG(16:1(9Z)/22:0/0:0); DG(16:1(9Z)/22:1(13Z)/0:0); DG(16:1(9Z)/22:2(13Z,16Z)/0:0); DG(16:1(9Z)/22:4(7Z,10Z,13Z,16Z)/0:0); DG(16:1(9Z)/22:5(4Z,7Z,10Z,13Z,16Z)/0:0); DG(16:1(9Z)/22:5(7Z,10Z,13Z,16Z,19Z)/0:0); DG(16:1(9Z)/22:6(4Z,7Z,10Z,13Z,16Z,19Z)/0:0); DG(16:1(9Z)/24:0/0:0); DG(16:1(9Z)/24:1(15Z)/0:0); DG(18:0/14:0/0:0); DG(18:0/14:1(9Z)/0:0); DG(18:0/15:0/0:0); DG(18:0/16:0/0:0); DG(18:0/16:1(9Z)/0:0); DG(18:0/18:0/0:0); DG(18:0/18:1(11Z)/0:0); DG(18:0/18:1(9Z)/0:0); DG(18:0/18:2(9Z,12Z)/0:0); DG(18:0/18:3(6Z,9Z,12Z)/0:0); DG(18:0/18:3(9Z,12Z,15Z)/0:0); DG(18:0/18:4(6Z,9Z,12Z,15Z)/0:0); DG(18:0/20:0/0:0); DG(18:0/20:1(11Z)/0:0); DG(18:0/20:2(11Z,14Z)/0:0); DG(18:0/20:3(5Z,8Z,11Z)/0:0); DG(18:0/20:3(8Z,11Z,14Z)/0:0); DG(18:0/20:4(5Z,8Z,11Z,14Z)/0:0); DG(18:0/20:4(8Z,11Z,14Z,17Z)/0:0); DG(18:0/20:5(5Z,8Z,11Z,14Z,17Z)/0:0); DG(18:0/22:0/0:0); DG(18:0/22:1(13Z)/0:0); DG(18:0/22:2(13Z,16Z)/0:0); DG(18:0/22:4(7Z,10Z,13Z,16Z)/0:0); DG(18:0/22:5(4Z,7Z,10Z,13Z,16Z)/0:0); DG(18:0/22:5(7Z,10Z,13Z,16Z,19Z)/0:0); DG(18:0/22:6(4Z,7Z,10Z,13Z,16Z,19Z)/0:0); DG(18:0/24:0/0:0); DG(18:0/24:1(15Z)/0:0); DG(18:1(11Z)/14:0/0:0); DG(18:1(11Z)/14:1(9Z)/0:0); DG(18:1(11Z)/15:0/0:0); DG(18:1(11Z)/16:0/0:0); DG(18:1(11Z)/16:1(9Z)/0:0); DG(18:1(11Z)/18:0/0:0); DG(18:1(11Z)/18:1(11Z)/0:0); DG(18:1(11Z)/18:1(9Z)/0:0); DG(18:1(11Z)/18:2(9Z,12Z)/0:0); DG(18:1(11Z)/18:3(6Z,9Z,12Z)/0:0); DG(18:1(11Z)/18:3(9Z,12Z,15Z)/0:0); DG(18:1(11Z)/18:4(6Z,9Z,12Z,15Z)/0:0); DG(18:1(11Z)/20:0/0:0); DG(18:1(11Z)/20:1(11Z)/0:0); DG(18:1(11Z)/20:2(11Z,14Z)/0:0); DG(18:1(11Z)/20:3(5Z,8Z,11Z)/0:0); DG(18:1(11Z)/20:3(8Z,11Z,14Z)/0:0); DG(18:1(11Z)/20:4(5Z,8Z,11Z,14Z)/0:0); DG(18:1(11Z)/20:4(8Z,11Z,14Z,17Z)/0:0); DG(18:1(11Z)/20:5(5Z,8Z,11Z,14Z,17Z)/0:0); DG(18:1(11Z)/22:0/0:0); DG(18:1(11Z)/22:1(13Z)/0:0); DG(18:1(11Z)/22:2(13Z,16Z)/0:0); DG(18:1(11Z)/22:4(7Z,10Z,13Z,16Z)/0:0); DG(18:1(11Z)/22:5(4Z,7Z,10Z,13Z,16Z)/0:0); DG(18:1(11Z)/22:5(7Z,10Z,13Z,16Z,19Z)/0:0); DG(18:1(11Z)/22:6(4Z,7Z,10Z,13Z,16Z,19Z)/0:0); DG(18:1(11Z)/24:0/0:0); DG(18:1(11Z)/24:1(15Z)/0:0); DG(18:1(9Z)/14:0/0:0); DG(18:1(9Z)/14:1(9Z)/0:0); DG(18:1(9Z)/15:0/0:0); DG(18:1(9Z)/16:0/0:0); DG(18:1(9Z)/16:1(9Z)/0:0); DG(18:1(9Z)/18:0/0:0); DG(18:1(9Z)/18:1(11Z)/0:0); DG(18:1(9Z)/18:1(9Z)/0:0); DG(18:1(9Z)/18:2(9Z,12Z)/0:0); DG(18:1(9Z)/18:3(6Z,9Z,12Z)/0:0); DG(18:1(9Z)/18:3(9Z,12Z,15Z)/0:0); DG(18:1(9Z)/18:4(6Z,9Z,12Z,15Z)/0:0); DG(18:1(9Z)/20:0/0:0); DG(18:1(9Z)/20:1(11Z)/0:0); DG(18:1(9Z)/20:2(11Z,14Z)/0:0); DG(18:1(9Z)/20:3(5Z,8Z,11Z)/0:0); DG(18:1(9Z)/20:3(8Z,11Z,14Z)/0:0); DG(18:1(9Z)/20:4(5Z,8Z,11Z,14Z)/0:0); DG(18:1(9Z)/20:4(8Z,11Z,14Z,17Z)/0:0); DG(18:1(9Z)/20:5(5Z,8Z,11Z,14Z,17Z)/0:0); DG(18:1(9Z)/22:0/0:0); DG(18:1(9Z)/22:1(13Z)/0:0); DG(18:1(9Z)/22:2(13Z,16Z)/0:0); DG(18:1(9Z)/22:4(7Z,10Z,13Z,16Z)/0:0); DG(18:1(9Z)/22:5(4Z,7Z,10Z,13Z,16Z)/0:0); DG(18:1(9Z)/22:5(7Z,10Z,13Z,16Z,19Z)/0:0); DG(18:1(9Z)/22:6(4Z,7Z,10Z,13Z,16Z,19Z)/0:0); DG(18:1(9Z)/24:0/0:0); DG(18:1(9Z)/24:1(15Z)/0:0); DG(18:2(9Z,12Z)/14:0/0:0); DG(18:2(9Z,12Z)/14:1(9Z)/0:0); DG(18:2(9Z,12Z)/15:0/0:0); DG(18:2(9Z,12Z)/16:0/0:0); DG(18:2(9Z,12Z)/16:1(9Z)/0:0); DG(18:2(9Z,12Z)/18:0/0:0); DG(18:2(9Z,12Z)/18:1(11Z)/0:0); DG(18:2(9Z,12Z)/18:1(9Z)/0:0); DG(18:2(9Z,12Z)/18:2(9Z,12Z)/0:0); DG(18:2(9Z,12Z)/18:3(6Z,9Z,12Z)/0:0); DG(18:2(9Z,12Z)/18:3(9Z,12Z,15Z)/0:0); DG(18:2(9Z,12Z)/18:4(6Z,9Z,12Z,15Z)/0:0); DG(18:2(9Z,12Z)/20:0/0:0); DG(18:2(9Z,12Z)/20:1(11Z)/0:0); DG(18:2(9Z,12Z)/20:2(11Z,14Z)/0:0); DG(18:2(9Z,12Z)/20:3(5Z,8Z,11Z)/0:0); DG(18:2(9Z,12Z)/20:3(8Z,11Z,14Z)/0:0); DG(18:2(9Z,12Z)/20:4(5Z,8Z,11Z,14Z)/0:0); DG(18:2(9Z,12Z)/20:4(8Z,11Z,14Z,17Z)/0:0); DG(18:2(9Z,12Z)/20:5(5Z,8Z,11Z,14Z,17Z)/0:0); DG(18:2(9Z,12Z)/22:0/0:0); DG(18:2(9Z,12Z)/22:1(13Z)/0:0); DG(18:2(9Z,12Z)/22:2(13Z,16Z)/0:0); DG(18:2(9Z,12Z)/22:4(7Z,10Z,13Z,16Z)/0:0); DG(18:2(9Z,12Z)/22:5(4Z,7Z,10Z,13Z,16Z)/0:0); DG(18:2(9Z,12Z)/22:5(7Z,10Z,13Z,16Z,19Z)/0:0); DG(18:2(9Z,12Z)/22:6(4Z,7Z,10Z,13Z,16Z,19Z)/0:0); DG(18:2(9Z,12Z)/24:0/0:0); DG(18:2(9Z,12Z)/24:1(15Z)/0:0); DG(18:3(6Z,9Z,12Z)/14:0/0:0); DG(18:3(6Z,9Z,12Z)/14:1(9Z)/0:0); DG(18:3(6Z,9Z,12Z)/15:0/0:0); DG(18:3(6Z,9Z,12Z)/16:0/0:0); DG(18:3(6Z,9Z,12Z)/16:1(9Z)/0:0); DG(18:3(6Z,9Z,12Z)/18:0/0:0); DG(18:3(6Z,9Z,12Z)/18:1(11Z)/0:0); DG(18:3(6Z,9Z,12Z)/18:1(9Z)/0:0); DG(18:3(6Z,9Z,12Z)/18:2(9Z,12Z)/0:0); DG(18:3(6Z,9Z,12Z)/18:3(6Z,9Z,12Z)/0:0); DG(18:3(6Z,9Z,12Z)/18:3(9Z,12Z,15Z)/0:0); DG(18:3(6Z,9Z,12Z)/18:4(6Z,9Z,12Z,15Z)/0:0); DG(18:3(6Z,9Z,12Z)/20:0/0:0); DG(18:3(6Z,9Z,12Z)/20:1(11Z)/0:0); DG(18:3(6Z,9Z,12Z)/20:2(11Z,14Z)/0:0); DG(18:3(6Z,9Z,12Z)/20:3(5Z,8Z,11Z)/0:0); DG(18:3(6Z,9Z,12Z)/20:3(8Z,11Z,14Z)/0:0); DG(18:3(6Z,9Z,12Z)/20:4(5Z,8Z,11Z,14Z)/0:0); DG(18:3(6Z,9Z,12Z)/20:4(8Z,11Z,14Z,17Z)/0:0); DG(18:3(6Z,9Z,12Z)/20:5(5Z,8Z,11Z,14Z,17Z)/0:0); DG(18:3(6Z,9Z,12Z)/22:0/0:0); DG(18:3(6Z,9Z,12Z)/22:1(13Z)/0:0); DG(18:3(6Z,9Z,12Z)/22:2(13Z,16Z)/0:0); DG(18:3(6Z,9Z,12Z)/22:4(7Z,10Z,13Z,16Z)/0:0); DG(18:3(6Z,9Z,12Z)/22:5(4Z,7Z,10Z,13Z,16Z)/0:0); DG(18:3(6Z,9Z,12Z)/22:5(7Z,10Z,13Z,16Z,19Z)/0:0); DG(18:3(6Z,9Z,12Z)/22:6(4Z,7Z,10Z,13Z,16Z,19Z)/0:0); DG(18:3(6Z,9Z,12Z)/24:0/0:0); DG(18:3(6Z,9Z,12Z)/24:1(15Z)/0:0); DG(18:3(9Z,12Z,15Z)/14:0/0:0); DG(18:3(9Z,12Z,15Z)/14:1(9Z)/0:0); DG(18:3(9Z,12Z,15Z)/15:0/0:0); DG(18:3(9Z,12Z,15Z)/16:0/0:0); DG(18:3(9Z,12Z,15Z)/16:1(9Z)/0:0); DG(18:3(9Z,12Z,15Z)/18:0/0:0); DG(18:3(9Z,12Z,15Z)/18:1(11Z)/0:0); DG(18:3(9Z,12Z,15Z)/18:1(9Z)/0:0); DG(18:3(9Z,12Z,15Z)/18:2(9Z,12Z)/0:0); DG(18:3(9Z,12Z,15Z)/18:3(6Z,9Z,12Z)/0:0); DG(18:3(9Z,12Z,15Z)/18:3(9Z,12Z,15Z)/0:0); DG(18:3(9Z,12Z,15Z)/18:4(6Z,9Z,12Z,15Z)/0:0); DG(18:3(9Z,12Z,15Z)/20:0/0:0); DG(18:3(9Z,12Z,15Z)/20:1(11Z)/0:0); DG(18:3(9Z,12Z,15Z)/20:2(11Z,14Z)/0:0); DG(18:3(9Z,12Z,15Z)/20:3(5Z,8Z,11Z)/0:0); DG(18:3(9Z,12Z,15Z)/20:3(8Z,11Z,14Z)/0:0); DG(18:3(9Z,12Z,15Z)/20:4(5Z,8Z,11Z,14Z)/0:0); DG(18:3(9Z,12Z,15Z)/20:4(8Z,11Z,14Z,17Z)/0:0); DG(18:3(9Z,12Z,15Z)/20:5(5Z,8Z,11Z,14Z,17Z)/0:0); DG(18:3(9Z,12Z,15Z)/22:0/0:0); DG(18:3(9Z,12Z,15Z)/22:1(13Z)/0:0); DG(18:3(9Z,12Z,15Z)/22:2(13Z,16Z)/0:0); DG(18:3(9Z,12Z,15Z)/22:4(7Z,10Z,13Z,16Z)/0:0); DG(18:3(9Z,12Z,15Z)/22:5(4Z,7Z,10Z,13Z,16Z)/0:0); DG(18:3(9Z,12Z,15Z)/22:5(7Z,10Z,13Z,16Z,19Z)/0:0); DG(18:3(9Z,12Z,15Z)/22:6(4Z,7Z,10Z,13Z,16Z,19Z)/0:0); DG(18:3(9Z,12Z,15Z)/24:0/0:0); DG(18:3(9Z,12Z,15Z)/24:1(15Z)/0:0); DG(18:4(6Z,9Z,12Z,15Z)/14:0/0:0); DG(18:4(6Z,9Z,12Z,15Z)/14:1(9Z)/0:0); DG(18:4(6Z,9Z,12Z,15Z)/15:0/0:0); DG(18:4(6Z,9Z,12Z,15Z)/16:0/0:0); DG(18:4(6Z,9Z,12Z,15Z)/16:1(9Z)/0:0); DG(18:4(6Z,9Z,12Z,15Z)/18:0/0:0); DG(18:4(6Z,9Z,12Z,15Z)/18:1(11Z)/0:0); DG(18:4(6Z,9Z,12Z,15Z)/18:1(9Z)/0:0); DG(18:4(6Z,9Z,12Z,15Z)/18:2(9Z,12Z)/0:0); DG(18:4(6Z,9Z,12Z,15Z)/18:3(6Z,9Z,12Z)/0:0); DG(18:4(6Z,9Z,12Z,15Z)/18:3(9Z,12Z,15Z)/0:0); DG(18:4(6Z,9Z,12Z,15Z)/18:4(6Z,9Z,12Z,15Z)/0:0); DG(18:4(6Z,9Z,12Z,15Z)/20:0/0:0); DG(18:4(6Z,9Z,12Z,15Z)/20:1(11Z)/0:0); DG(18:4(6Z,9Z,12Z,15Z)/20:2(11Z,14Z)/0:0); DG(18:4(6Z,9Z,12Z,15Z)/20:3(5Z,8Z,11Z)/0:0); DG(18:4(6Z,9Z,12Z,15Z)/20:3(8Z,11Z,14Z)/0:0); DG(18:4(6Z,9Z,12Z,15Z)/20:4(5Z,8Z,11Z,14Z)/0:0); DG(18:4(6Z,9Z,12Z,15Z)/20:4(8Z,11Z,14Z,17Z)/0:0); DG(18:4(6Z,9Z,12Z,15Z)/20:5(5Z,8Z,11Z,14Z,17Z)/0:0); DG(18:4(6Z,9Z,12Z,15Z)/22:0/0:0); DG(18:4(6Z,9Z,12Z,15Z)/22:1(13Z)/0:0); DG(18:4(6Z,9Z,12Z,15Z)/22:2(13Z,16Z)/0:0); DG(18:4(6Z,9Z,12Z,15Z)/22:4(7Z,10Z,13Z,16Z)/0:0); DG(18:4(6Z,9Z,12Z,15Z)/22:5(4Z,7Z,10Z,13Z,16Z)/0:0); DG(18:4(6Z,9Z,12Z,15Z)/22:5(7Z,10Z,13Z,16Z,19Z)/0:0); DG(18:4(6Z,9Z,12Z,15Z)/22:6(4Z,7Z,10Z,13Z,16Z,19Z)/0:0); DG(18:4(6Z,9Z,12Z,15Z)/24:0/0:0); DG(18:4(6Z,9Z,12Z,15Z)/24:1(15Z)/0:0); DG(20:0/14:0/0:0); DG(20:0/14:1(9Z)/0:0); DG(20:0/15:0/0:0); DG(20:0/16:0/0:0); DG(20:0/16:1(9Z)/0:0); DG(20:0/18:0/0:0); DG(20:0/18:1(11Z)/0:0); DG(20:0/18:1(9Z)/0:0); DG(20:0/18:2(9Z,12Z)/0:0); DG(20:0/18:3(6Z,9Z,12Z)/0:0); DG(20:0/18:3(9Z,12Z,15Z)/0:0); DG(20:0/18:4(6Z,9Z,12Z,15Z)/0:0); DG(20:0/20:0/0:0); DG(20:0/20:1(11Z)/0:0); DG(20:0/20:2(11Z,14Z)/0:0); DG(20:0/20:3(5Z,8Z,11Z)/0:0); DG(20:0/20:3(8Z,11Z,14Z)/0:0); DG(20:0/20:4(5Z,8Z,11Z,14Z)/0:0); DG(20:0/20:4(8Z,11Z,14Z,17Z)/0:0); DG(20:0/20:5(5Z,8Z,11Z,14Z,17Z)/0:0); DG(20:0/22:0/0:0); DG(20:0/22:1(13Z)/0:0); DG(20:0/22:2(13Z,16Z)/0:0); DG(20:0/22:4(7Z,10Z,13Z,16Z)/0:0); DG(20:0/22:5(4Z,7Z,10Z,13Z,16Z)/0:0); DG(20:0/22:5(7Z,10Z,13Z,16Z,19Z)/0:0); DG(20:0/22:6(4Z,7Z,10Z,13Z,16Z,19Z)/0:0); DG(20:0/24:0/0:0); DG(20:0/24:1(15Z)/0:0); DG(20:1(11Z)/14:0/0:0); DG(20:1(11Z)/14:1(9Z)/0:0); DG(20:1(11Z)/15:0/0:0); DG(20:1(11Z)/16:0/0:0); DG(20:1(11Z)/16:1(9Z)/0:0); DG(20:1(11Z)/18:0/0:0); DG(20:1(11Z)/18:1(11Z)/0:0); DG(20:1(11Z)/18:1(9Z)/0:0); DG(20:1(11Z)/18:2(9Z,12Z)/0:0); DG(20:1(11Z)/18:3(6Z,9Z,12Z)/0:0); DG(20:1(11Z)/18:3(9Z,12Z,15Z)/0:0); DG(20:1(11Z)/18:4(6Z,9Z,12Z,15Z)/0:0); DG(20:1(11Z)/20:0/0:0); DG(20:1(11Z)/20:1(11Z)/0:0); DG(20:1(11Z)/20:2(11Z,14Z)/0:0); DG(20:1(11Z)/20:3(5Z,8Z,11Z)/0:0); DG(20:1(11Z)/20:3(8Z,11Z,14Z)/0:0); DG(20:1(11Z)/20:4(5Z,8Z,11Z,14Z)/0:0); DG(20:1(11Z)/20:4(8Z,11Z,14Z,17Z)/0:0); DG(20:1(11Z)/20:5(5Z,8Z,11Z,14Z,17Z)/0:0); DG(20:1(11Z)/22:0/0:0); DG(20:1(11Z)/22:1(13Z)/0:0); DG(20:1(11Z)/22:2(13Z,16Z)/0:0); DG(20:1(11Z)/22:4(7Z,10Z,13Z,16Z)/0:0); DG(20:1(11Z)/22:5(4Z,7Z,10Z,13Z,16Z)/0:0); DG(20:1(11Z)/22:5(7Z,10Z,13Z,16Z,19Z)/0:0); DG(20:1(11Z)/22:6(4Z,7Z,10Z,13Z,16Z,19Z)/0:0); DG(20:1(11Z)/24:0/0:0); DG(20:1(11Z)/24:1(15Z)/0:0); DG(20:2(11Z,14Z)/14:0/0:0); DG(20:2(11Z,14Z)/14:1(9Z)/0:0); DG(20:2(11Z,14Z)/15:0/0:0); DG(20:2(11Z,14Z)/16:0/0:0); DG(20:2(11Z,14Z)/16:1(9Z)/0:0); DG(20:2(11Z,14Z)/18:0/0:0); DG(20:2(11Z,14Z)/18:1(11Z)/0:0); DG(20:2(11Z,14Z)/18:1(9Z)/0:0); DG(20:2(11Z,14Z)/18:2(9Z,12Z)/0:0); DG(20:2(11Z,14Z)/18:3(6Z,9Z,12Z)/0:0); DG(20:2(11Z,14Z)/18:3(9Z,12Z,15Z)/0:0); DG(20:2(11Z,14Z)/18:4(6Z,9Z,12Z,15Z)/0:0); DG(20:2(11Z,14Z)/20:0/0:0); DG(20:2(11Z,14Z)/20:1(11Z)/0:0); DG(20:2(11Z,14Z)/20:2(11Z,14Z)/0:0); DG(20:2(11Z,14Z)/20:3(5Z,8Z,11Z)/0:0); DG(20:2(11Z,14Z)/20:3(8Z,11Z,14Z)/0:0); DG(20:2(11Z,14Z)/20:4(5Z,8Z,11Z,14Z)/0:0); DG(20:2(11Z,14Z)/20:4(8Z,11Z,14Z,17Z)/0:0); DG(20:2(11Z,14Z)/20:5(5Z,8Z,11Z,14Z,17Z)/0:0); DG(20:2(11Z,14Z)/22:0/0:0); DG(20:2(11Z,14Z)/22:1(13Z)/0:0); DG(20:2(11Z,14Z)/22:2(13Z,16Z)/0:0); DG(20:2(11Z,14Z)/22:4(7Z,10Z,13Z,16Z)/0:0); DG(20:2(11Z,14Z)/22:5(4Z,7Z,10Z,13Z,16Z)/0:0); DG(20:2(11Z,14Z)/22:5(7Z,10Z,13Z,16Z,19Z)/0:0); DG(20:2(11Z,14Z)/22:6(4Z,7Z,10Z,13Z,16Z,19Z)/0:0); DG(20:2(11Z,14Z)/24:0/0:0); DG(20:2(11Z,14Z)/24:1(15Z)/0:0); DG(20:3(5Z,8Z,11Z)/14:0/0:0); DG(20:3(5Z,8Z,11Z)/14:1(9Z)/0:0); DG(20:3(5Z,8Z,11Z)/15:0/0:0); DG(20:3(5Z,8Z,11Z)/16:0/0:0); DG(20:3(5Z,8Z,11Z)/16:1(9Z)/0:0); DG(20:3(5Z,8Z,11Z)/18:0/0:0); DG(20:3(5Z,8Z,11Z)/18:1(11Z)/0:0); DG(20:3(5Z,8Z,11Z)/18:1(9Z)/0:0); DG(20:3(5Z,8Z,11Z)/18:2(9Z,12Z)/0:0); DG(20:3(5Z,8Z,11Z)/18:3(6Z,9Z,12Z)/0:0); DG(20:3(5Z,8Z,11Z)/18:3(9Z,12Z,15Z)/0:0); DG(20:3(5Z,8Z,11Z)/18:4(6Z,9Z,12Z,15Z)/0:0); DG(20:3(5Z,8Z,11Z)/20:0/0:0); DG(20:3(5Z,8Z,11Z)/20:1(11Z)/0:0); DG(20:3(5Z,8Z,11Z)/20:2(11Z,14Z)/0:0); DG(20:3(5Z,8Z,11Z)/20:3(5Z,8Z,11Z)/0:0); DG(20:3(5Z,8Z,11Z)/20:3(8Z,11Z,14Z)/0:0); DG(20:3(5Z,8Z,11Z)/20:4(5Z,8Z,11Z,14Z)/0:0); DG(20:3(5Z,8Z,11Z)/20:4(8Z,11Z,14Z,17Z)/0:0); DG(20:3(5Z,8Z,11Z)/20:5(5Z,8Z,11Z,14Z,17Z)/0:0); DG(20:3(5Z,8Z,11Z)/22:0/0:0); DG(20:3(5Z,8Z,11Z)/22:1(13Z)/0:0); DG(20:3(5Z,8Z,11Z)/22:2(13Z,16Z)/0:0); DG(20:3(5Z,8Z,11Z)/22:4(7Z,10Z,13Z,16Z)/0:0); DG(20:3(5Z,8Z,11Z)/22:5(4Z,7Z,10Z,13Z,16Z)/0:0); DG(20:3(5Z,8Z,11Z)/22:5(7Z,10Z,13Z,16Z,19Z)/0:0); DG(20:3(5Z,8Z,11Z)/22:6(4Z,7Z,10Z,13Z,16Z,19Z)/0:0); DG(20:3(5Z,8Z,11Z)/24:0/0:0); DG(20:3(5Z,8Z,11Z)/24:1(15Z)/0:0); DG(20:3(8Z,11Z,14Z)/14:0/0:0); DG(20:3(8Z,11Z,14Z)/14:1(9Z)/0:0); DG(20:3(8Z,11Z,14Z)/15:0/0:0); DG(20:3(8Z,11Z,14Z)/16:0/0:0); DG(20:3(8Z,11Z,14Z)/16:1(9Z)/0:0); DG(20:3(8Z,11Z,14Z)/18:0/0:0); DG(20:3(8Z,11Z,14Z)/18:1(11Z)/0:0); DG(20:3(8Z,11Z,14Z)/18:1(9Z)/0:0); DG(20:3(8Z,11Z,14Z)/18:2(9Z,12Z)/0:0); DG(20:3(8Z,11Z,14Z)/18:3(6Z,9Z,12Z)/0:0); DG(20:3(8Z,11Z,14Z)/18:3(9Z,12Z,15Z)/0:0); DG(20:3(8Z,11Z,14Z)/18:4(6Z,9Z,12Z,15Z)/0:0); DG(20:3(8Z,11Z,14Z)/20:0/0:0); DG(20:3(8Z,11Z,14Z)/20:1(11Z)/0:0); DG(20:3(8Z,11Z,14Z)/20:2(11Z,14Z)/0:0); DG(20:3(8Z,11Z,14Z)/20:3(5Z,8Z,11Z)/0:0); DG(20:3(8Z,11Z,14Z)/20:3(8Z,11Z,14Z)/0:0); DG(20:3(8Z,11Z,14Z)/20:4(5Z,8Z,11Z,14Z)/0:0); DG(20:3(8Z,11Z,14Z)/20:4(8Z,11Z,14Z,17Z)/0:0); DG(20:3(8Z,11Z,14Z)/20:5(5Z,8Z,11Z,14Z,17Z)/0:0); DG(20:3(8Z,11Z,14Z)/22:0/0:0); DG(20:3(8Z,11Z,14Z)/22:1(13Z)/0:0); DG(20:3(8Z,11Z,14Z)/22:2(13Z,16Z)/0:0); DG(20:3(8Z,11Z,14Z)/22:4(7Z,10Z,13Z,16Z)/0:0); DG(20:3(8Z,11Z,14Z)/22:5(4Z,7Z,10Z,13Z,16Z)/0:0); DG(20:3(8Z,11Z,14Z)/22:5(7Z,10Z,13Z,16Z,19Z)/0:0); DG(20:3(8Z,11Z,14Z)/22:6(4Z,7Z,10Z,13Z,16Z,19Z)/0:0); DG(20:3(8Z,11Z,14Z)/24:0/0:0); DG(20:3(8Z,11Z,14Z)/24:1(15Z)/0:0); DG(20:4(5Z,8Z,11Z,14Z)/14:0/0:0); DG(20:4(5Z,8Z,11Z,14Z)/14:1(9Z)/0:0); DG(20:4(5Z,8Z,11Z,14Z)/15:0/0:0); DG(20:4(5Z,8Z,11Z,14Z)/16:0/0:0); DG(20:4(5Z,8Z,11Z,14Z)/16:1(9Z)/0:0); DG(20:4(5Z,8Z,11Z,14Z)/18:0/0:0); DG(20:4(5Z,8Z,11Z,14Z)/18:1(11Z)/0:0); DG(20:4(5Z,8Z,11Z,14Z)/18:1(9Z)/0:0); DG(20:4(5Z,8Z,11Z,14Z)/18:2(9Z,12Z)/0:0); DG(20:4(5Z,8Z,11Z,14Z)/18:3(6Z,9Z,12Z)/0:0); DG(20:4(5Z,8Z,11Z,14Z)/18:3(9Z,12Z,15Z)/0:0); DG(20:4(5Z,8Z,11Z,14Z)/18:4(6Z,9Z,12Z,15Z)/0:0); DG(20:4(5Z,8Z,11Z,14Z)/20:0/0:0); DG(20:4(5Z,8Z,11Z,14Z)/20:1(11Z)/0:0); DG(20:4(5Z,8Z,11Z,14Z)/20:2(11Z,14Z)/0:0); DG(20:4(5Z,8Z,11Z,14Z)/20:3(5Z,8Z,11Z)/0:0); DG(20:4(5Z,8Z,11Z,14Z)/20:3(8Z,11Z,14Z)/0:0); DG(20:4(5Z,8Z,11Z,14Z)/20:4(5Z,8Z,11Z,14Z)/0:0); DG(20:4(5Z,8Z,11Z,14Z)/20:4(8Z,11Z,14Z,17Z)/0:0); DG(20:4(5Z,8Z,11Z,14Z)/20:5(5Z,8Z,11Z,14Z,17Z)/0:0); DG(20:4(5Z,8Z,11Z,14Z)/22:0/0:0); DG(20:4(5Z,8Z,11Z,14Z)/22:1(13Z)/0:0); DG(20:4(5Z,8Z,11Z,14Z)/22:2(13Z,16Z)/0:0); DG(20:4(5Z,8Z,11Z,14Z)/22:4(7Z,10Z,13Z,16Z)/0:0); DG(20:4(5Z,8Z,11Z,14Z)/22:5(4Z,7Z,10Z,13Z,16Z)/0:0); DG(20:4(5Z,8Z,11Z,14Z)/22:5(7Z,10Z,13Z,16Z,19Z)/0:0); DG(20:4(5Z,8Z,11Z,14Z)/22:6(4Z,7Z,10Z,13Z,16Z,19Z)/0:0); DG(20:4(5Z,8Z,11Z,14Z)/24:0/0:0); DG(20:4(5Z,8Z,11Z,14Z)/24:1(15Z)/0:0); DG(20:4(8Z,11Z,14Z,17Z)/14:0/0:0); DG(20:4(8Z,11Z,14Z,17Z)/14:1(9Z)/0:0); DG(20:4(8Z,11Z,14Z,17Z)/15:0/0:0); DG(20:4(8Z,11Z,14Z,17Z)/16:0/0:0); DG(20:4(8Z,11Z,14Z,17Z)/16:1(9Z)/0:0); DG(20:4(8Z,11Z,14Z,17Z)/18:0/0:0); DG(20:4(8Z,11Z,14Z,17Z)/18:1(11Z)/0:0); DG(20:4(8Z,11Z,14Z,17Z)/18:1(9Z)/0:0); DG(20:4(8Z,11Z,14Z,17Z)/18:2(9Z,12Z)/0:0); DG(20:4(8Z,11Z,14Z,17Z)/18:3(6Z,9Z,12Z)/0:0); DG(20:4(8Z,11Z,14Z,17Z)/18:3(9Z,12Z,15Z)/0:0); DG(20:4(8Z,11Z,14Z,17Z)/18:4(6Z,9Z,12Z,15Z)/0:0); DG(20:4(8Z,11Z,14Z,17Z)/20:0/0:0); DG(20:4(8Z,11Z,14Z,17Z)/20:1(11Z)/0:0); DG(20:4(8Z,11Z,14Z,17Z)/20:2(11Z,14Z)/0:0); DG(20:4(8Z,11Z,14Z,17Z)/20:3(5Z,8Z,11Z)/0:0); DG(20:4(8Z,11Z,14Z,17Z)/20:3(8Z,11Z,14Z)/0:0); DG(20:4(8Z,11Z,14Z,17Z)/20:4(5Z,8Z,11Z,14Z)/0:0); DG(20:4(8Z,11Z,14Z,17Z)/20:4(8Z,11Z,14Z,17Z)/0:0); DG(20:4(8Z,11Z,14Z,17Z)/20:5(5Z,8Z,11Z,14Z,17Z)/0:0); DG(20:4(8Z,11Z,14Z,17Z)/22:0/0:0); DG(20:4(8Z,11Z,14Z,17Z)/22:1(13Z)/0:0); DG(20:4(8Z,11Z,14Z,17Z)/22:2(13Z,16Z)/0:0); DG(20:4(8Z,11Z,14Z,17Z)/22:4(7Z,10Z,13Z,16Z)/0:0); DG(20:4(8Z,11Z,14Z,17Z)/22:5(4Z,7Z,10Z,13Z,16Z)/0:0); DG(20:4(8Z,11Z,14Z,17Z)/22:5(7Z,10Z,13Z,16Z,19Z)/0:0); DG(20:4(8Z,11Z,14Z,17Z)/22:6(4Z,7Z,10Z,13Z,16Z,19Z)/0:0); DG(20:4(8Z,11Z,14Z,17Z)/24:0/0:0); DG(20:4(8Z,11Z,14Z,17Z)/24:1(15Z)/0:0); DG(20:5(5Z,8Z,11Z,14Z,17Z)/14:0/0:0); DG(20:5(5Z,8Z,11Z,14Z,17Z)/14:1(9Z)/0:0); DG(20:5(5Z,8Z,11Z,14Z,17Z)/15:0/0:0); DG(20:5(5Z,8Z,11Z,14Z,17Z)/16:0/0:0); DG(20:5(5Z,8Z,11Z,14Z,17Z)/16:1(9Z)/0:0); DG(20:5(5Z,8Z,11Z,14Z,17Z)/18:0/0:0); DG(20:5(5Z,8Z,11Z,14Z,17Z)/18:1(11Z)/0:0); DG(20:5(5Z,8Z,11Z,14Z,17Z)/18:1(9Z)/0:0); DG(20:5(5Z,8Z,11Z,14Z,17Z)/18:2(9Z,12Z)/0:0); DG(20:5(5Z,8Z,11Z,14Z,17Z)/18:3(6Z,9Z,12Z)/0:0); DG(20:5(5Z,8Z,11Z,14Z,17Z)/18:3(9Z,12Z,15Z)/0:0); DG(20:5(5Z,8Z,11Z,14Z,17Z)/18:4(6Z,9Z,12Z,15Z)/0:0); DG(20:5(5Z,8Z,11Z,14Z,17Z)/20:0/0:0); DG(20:5(5Z,8Z,11Z,14Z,17Z)/20:1(11Z)/0:0); DG(20:5(5Z,8Z,11Z,14Z,17Z)/20:2(11Z,14Z)/0:0); DG(20:5(5Z,8Z,11Z,14Z,17Z)/20:3(5Z,8Z,11Z)/0:0); DG(20:5(5Z,8Z,11Z,14Z,17Z)/20:3(8Z,11Z,14Z)/0:0); DG(20:5(5Z,8Z,11Z,14Z,17Z)/20:4(5Z,8Z,11Z,14Z)/0:0); DG(20:5(5Z,8Z,11Z,14Z,17Z)/20:4(8Z,11Z,14Z,17Z)/0:0); DG(20:5(5Z,8Z,11Z,14Z,17Z)/20:5(5Z,8Z,11Z,14Z,17Z)/0:0); DG(20:5(5Z,8Z,11Z,14Z,17Z)/22:0/0:0); DG(20:5(5Z,8Z,11Z,14Z,17Z)/22:1(13Z)/0:0); DG(20:5(5Z,8Z,11Z,14Z,17Z)/22:2(13Z,16Z)/0:0); DG(20:5(5Z,8Z,11Z,14Z,17Z)/22:4(7Z,10Z,13Z,16Z)/0:0); DG(20:5(5Z,8Z,11Z,14Z,17Z)/22:5(4Z,7Z,10Z,13Z,16Z)/0:0); DG(20:5(5Z,8Z,11Z,14Z,17Z)/22:5(7Z,10Z,13Z,16Z,19Z)/0:0); DG(20:5(5Z,8Z,11Z,14Z,17Z)/22:6(4Z,7Z,10Z,13Z,16Z,19Z)/0:0); DG(20:5(5Z,8Z,11Z,14Z,17Z)/24:0/0:0); DG(20:5(5Z,8Z,11Z,14Z,17Z)/24:1(15Z)/0:0); DG(22:0/14:0/0:0); DG(22:0/14:1(9Z)/0:0); DG(22:0/15:0/0:0); DG(22:0/16:0/0:0); DG(22:0/16:1(9Z)/0:0); DG(22:0/18:0/0:0); DG(22:0/18:1(11Z)/0:0); DG(22:0/18:1(9Z)/0:0); DG(22:0/18:2(9Z,12Z)/0:0); DG(22:0/18:3(6Z,9Z,12Z)/0:0); DG(22:0/18:3(9Z,12Z,15Z)/0:0); DG(22:0/18:4(6Z,9Z,12Z,15Z)/0:0); DG(22:0/20:0/0:0); DG(22:0/20:1(11Z)/0:0); DG(22:0/20:2(11Z,14Z)/0:0); DG(22:0/20:3(5Z,8Z,11Z)/0:0); DG(22:0/20:3(8Z,11Z,14Z)/0:0); DG(22:0/20:4(5Z,8Z,11Z,14Z)/0:0); DG(22:0/20:4(8Z,11Z,14Z,17Z)/0:0)